output_orthofinder_from_HS (PaulineGHG/aucomana): NAD de novo biosynthesis I (from aspartate)
Organism: an organism or community that the file does not name
5 reactions and 5 genes.

1. L-aspartate oxidase
   L-aspartate + dioxygen -> H+ + 2-iminosuccinate + hydrogen peroxide  (cytosol)
   Genes: LF82_1433

2. quinolinate synthetase complex, A subunit
   2-iminosuccinate + glycerone phosphate -> quinolinate + 2 H2O + phosphate  (cytosol)
   Genes: LF82_1432

3. nicotinate-nucleotide diphosphorylase (carboxylating)
   5-phospho-α-D-ribose 1-diphosphate + quinolinate + 2 H+ -> CO2 + β-nicotinate D-ribonucleotide + diphosphate  (cytosol)
   Genes: LF82_1434

4. nicotinate (nicotinamide) nucleotide adenylyltransferase
   ATP + H+ + β-nicotinate D-ribonucleotide -> nicotinate adenine dinucleotide + diphosphate  (cytosol)
   Genes: LF82_1435

5. NAD+ synthetase
   nicotinate adenine dinucleotide + ammonium + ATP -> H+ + AMP + diphosphate + NAD+  (cytosol)
   Genes: LF82_1436